One subsystem of 680.0 (lanl/friendlyNets), a genome-scale metabolic model of Vibrio campbellii: 6 reactions and 11 genes.
The model file names no subsystems; reactions are grouped by the subsystem or pathway that their identifiers have in BiGG, VMH, KEGG or MetaCyc, so a group may be only a fragment of its pathway.

- ATP + Glycine + gamma-Glutamylcysteine -> ADP + Phosphate + GSH + H+ in the cytosol. gamma-L-Glutamyl-L-cysteine:glycine ligase (ADP-forming) (EC 6.3.2.3), encoded by gshB.
- H2O2 + 2 GSH -> Oxidized glutathione + 2 H2O in the cytosol. Glutathione:hydrogen-peroxide oxidoreductase (EC 1.11.1.9), encoded by WP_077263270.1.
- NADP + 2 GSH <-> NADPH + H+ + Oxidized glutathione in the cytosol. glutathione:NADP+ oxidoreductase (EC 1.6.4.2, 1.8.1.7), encoded by gorA.
- H2O + GSH <-> L-Glutamate + Cys-Gly in the cytosol. glutathione gamma-glutamylaminopeptidase (EC 2.3.2.2, 3.4.19.13), encoded by WP_077261917.1 or WP_077262072.1.
- L-Glutamate + L-Cysteine + ATP -> ADP + Phosphate + H+ + gamma-Glutamylcysteine in the cytosol. L-Glutamate:L-cysteine gamma-ligase (ADP-forming) (EC 6.3.2.2), encoded by WP_077262193.1.
- H2O + Cys-Gly <-> Glycine + L-Cysteine in the cytosol. L-cysteinylglycine dipeptidase (EC 3.4.11.1, 3.4.11.2, 3.4.11.23), encoded by pepB or WP_077261437.1 or map or pepA or WP_077262502.1 or WP_077262502.1.

Subsystem: Glutathione metabolism